Glutamate metabolism in an organism or community that the file does not name
Subsystem of iNcer (maureencarey/paradigm), a genome-scale metabolic model of an organism or community that the file does not name. It holds 6 reactions.
The model file names no subsystems; reactions are grouped by the subsystem or pathway that their identifiers have in BiGG, VMH, KEGG or MetaCyc, so a group may be only a fragment of its pathway.

- N-Acetyl-D-glucosamine 1-phosphate + H+ + UTP -> Diphosphate + UDP-N-acetyl-D-galactosamine in the cytoplasm. UDP N acetylglucosamine diphosphorylase (EC 2.7.7.23), no gene assigned. MetaNetX MNXR105047.
- UDP-N-acetyl-D-galactosamine -> Chitin monomer + H+ + UDP in the cytoplasm. Chitin synthase, no gene assigned. MetaNetX MNXR96719.
- 2-Oxoglutarate + L-Glutamine + H+ + NADPH -> 2 L-Glutamate + NADP+ in the cytoplasm. Glutamate synthase (NADPH) (EC 1.4.1.13), no gene assigned. Rhea 15502, 15503; KEGG R00114; MetaNetX MNXR100291.
- ATP + L-Glutamate + Ammonium -> ADP + L-Glutamine + H+ + Phosphate in the cytoplasm. Glutamine synthetase (EC 6.3.1.2), no gene assigned. Rhea 16171, 16169; KEGG R00253; MetaNetX MNXR100024.
- 2-Oxoglutarate + L-Glutamine + H+ + NADH -> 2 L-Glutamate + NAD+ in the cytoplasm. Glutamate synthase  NADH2 (EC 1.4.1.14), no gene assigned. Rhea 13754, 13755; KEGG R00093; MetaNetX MNXR100289.
- 2-Oxoglutarate + Coenzyme ferredoxin 420-2 (reduced) + L-Glutamine -> Coenzyme ferredoxin 420-2 (oxidized) + 2 L-Glutamate in the cytoplasm. GLUS F420, no gene assigned. MetaNetX MNXR100290.